Fatty Acid Metabolism in an organism or community that the file does not name
Subsystem of 1208 (emmaatlls/git_repository_emma), a genome-scale metabolic model of an organism or community that the file does not name. It holds 113 reactions and 12 genes.
The model file names no subsystems; reactions are grouped by the subsystem or pathway that their identifiers have in BiGG, VMH, KEGG or MetaCyc, so a group may be only a fragment of its pathway.

reaction | equation | compartment | EC | gene rule | PMID
3R 3 Hydroxypentanoyl CoA reductase | 3-Hydroxypentoyl-CoA + NADP+ -> 3 Oxopentanoyl CoA + H+ + NADPH | cytosol | - | GJPKOK_02358 | -
3 Oxopentanoyl CoA thiolase | 3 Oxopentanoyl CoA + CoA -> Acetyl-CoA + Propanoyl-CoA | cytosol | - | - | -
Fatty acid synthase  n C80   lumped reaction | Acetyl-CoA + 8 H+ + 3 Malonyl CoA + 6 NADPH -> 3 CO2 + 4 CoA + 2 H2O + 6 NADP+ + Octanoate (n-C8:0) | cytosol | 2.3.1.85 | GJPKOK_01225 | -
Fatty acid synthase  n C100 | 3 H+ + Malonyl CoA + 2 NADPH + Octanoate (n-C8:0) -> CO2 + CoA + Decanoate (n-C10:0) + H2O + 2 NADP+ | cytosol | 2.3.1.85 | GJPKOK_01225 | -
Fatty acid synthase  n C120 | Decanoate (n-C10:0) + 3 H+ + Malonyl CoA + 2 NADPH -> CO2 + CoA + Dodecanoate (n-C12:0) + H2O + 2 NADP+ | cytosol | 2.3.1.85 | GJPKOK_01225 | -
Fatty acid synthase  n C140 | Dodecanoate (n-C12:0) + 3 H+ + Malonyl CoA + 2 NADPH -> CO2 + CoA + H2O + 2 NADP+ + Tetradecanoate (n-C14:0) | cytosol | 2.3.1.85 | GJPKOK_01225 or GJPKOK_01810 | -
Fatty acid oxidation (tetradecanoate) | ATP + 7 CoA + 6 FAD + 6 H2O + 6 NAD+ + Tetradecanoate (n-C14:0) -> 7 Acetyl-CoA + AMP + 6 FADH2 + 6 H+ + 6 NADH + Diphosphate | cytosol | - | GJPKOK_01268 and GJPKOK_03536 | -
Fatty acid synthase  n C160 | 3 H+ + Malonyl CoA + 2 NADPH + Tetradecanoate (n-C14:0) -> CO2 + CoA + H2O + Hexadecanoate (n-C16:0) + 2 NADP+ | cytosol | 2.3.1.85 | GJPKOK_01225 | -
Fatty acid oxidation (n-C16:0) | ATP + 8 CoA + 7 FAD + 7 H2O + Hexadecanoate (n-C16:0) + 7 NAD+ -> 8 Acetyl-CoA + AMP + 7 FADH2 + 7 H+ + 7 NADH + Diphosphate | cytosol | - | GJPKOK_01268 and GJPKOK_03536 | -
Fatty acid synthase  n C180 | 3 H+ + Hexadecanoate (n-C16:0) + Malonyl CoA + 2 NADPH -> CO2 + CoA + H2O + 2 NADP+ + Octadecanoate (n-C18:0) | cytosol | 2.3.1.85 | GJPKOK_01225 | -
Fatty acid oxidation (octadecanoate) | ATP + 9 CoA + 8 FAD + 8 H2O + 8 NAD+ + Octadecanoate (n-C18:0) -> 9 Acetyl-CoA + AMP + 8 FADH2 + 8 H+ + 8 NADH + Diphosphate | cytosol | - | GJPKOK_01268 and GJPKOK_03536 | -
FAS200 | 3 H+ + Malonyl CoA + 2 NADPH + Octadecanoate (n-C18:0) -> Arachidic acid + CO2 + CoA + H2O + 2 NADP+ | cytosol | - | - | -
Long-Chain-Fatty-Acid Coenzyme A Ligase | ATP + CoA + Dodecanoate (n-C12:0) -> AMP + Dodecanoyl-CoA (n-C12:0CoA) + Diphosphate | cytosol | - | GJPKOK_02175 | -
Palmitoyl CoA desaturase  n C160CoA   n C161CoA | H+ + NADPH + O2 + Palmitoyl-CoA (n-C16:0CoA) -> 2 H2O + Hexadecenoyl-CoA (n-C16:1CoA) + NADP+ | cytosol | 1.14.19.1 | GJPKOK_02259 | -
Acyl CoA dehydrogenase  cis hexadec 9 enoyl CoA | FAD + Hexadecenoyl-CoA (n-C16:1CoA) <-> FADH2 + (E)-hexadec-2-enoyl-CoA | cytosol | - | - | -
3 hydroxyacyl CoA dehydratase  3 hydroxy  9Z  hexadecenyl CoA | S 3 hydroxy 9Z hexadecenyl CoA <-> H2O + (E)-hexadec-2-enoyl-CoA | cytosol | - | GJPKOK_02358 or GJPKOK_03655 | -
Stearoyl CoA desaturase  n C180CoA   n C181CoA | H+ + NADPH + O2 + Stearoyl-CoA (n-C18:0CoA) -> 2 H2O + NADP+ + Octadecenoyl-CoA (n-C18:1CoA) | cytosol | 1.14.19.1 | GJPKOK_02259 | -
Acyl CoA dehydrogenase  acyl CoA dehydrogenase  oleicyl CoA   C181d9 | FAD + Octadecenoyl-CoA (n-C18:1CoA) <-> FADH2 + Trans cis octadeca 2 9 dienoyl CoA | cytosol | - | - | -
3 hydroxyacyl CoA dehydratase  3 hydroxy  9Z  octadecenyl CoA | S 3 hydroxy 9Z octadecenyl CoA <-> H2O + Trans cis octadeca 2 9 dienoyl CoA | cytosol | - | GJPKOK_02358 or GJPKOK_03655 | -
3 hydroxyacyl CoA dehydratase  3 hydroxyheptanoyl CoA | H2O + Hep 2 enoyl CoA <-> 3 Hydroxyheptanoyl CoA | cytosol | - | GJPKOK_02358 or GJPKOK_03655 | -
3 hydroxyacyl CoA dehydrogenase   3 oxoheptaryl CoA | 3 Hydroxyheptanoyl CoA + NAD+ -> 3 oxoheptanoyl CoA + H+ + NADH | cytosol | - | GJPKOK_01088 or GJPKOK_02358 | -
3 hydroxyacyl CoA dehydratase  3 hydroxynonanoyl CoA | H2O + Nona 2 enoyl CoA <-> 3 Hydroxynonanoyl CoA | cytosol | - | GJPKOK_02358 or GJPKOK_03655 | -
3 hydroxyacyl CoA dehydrogenase  3 oxononaryl CoA | 3 Hydroxynonanoyl CoA + NAD+ -> 3 Oxononanoyl CoA + H+ + NADH | cytosol | - | GJPKOK_01088 or GJPKOK_02358 | -
3 hydroxyacyl CoA dehydratase  3 hydroxyphenyldecanoyl CoA | H2O + Phenyl deca 2 enoyl CoA <-> 3 Hydroxyphenyldecanoyl CoA | cytosol | - | GJPKOK_02358 or GJPKOK_03655 | -
3 hydroxyacyl CoA dehydrogenase  3 oxophenydecanoyl CoA | 3 Hydroxyphenyldecanoyl CoA + NAD+ -> 3 Oxophenyldecanoyl CoA + H+ + NADH | cytosol | - | GJPKOK_02358 | -
3 hydroxyacyl CoA dehydratase  3 hydroxyphenylnonanoyl CoA | H2O + Phenyl nona 2 enoyl CoA <-> 3 Hydroxyphenylnonanoyl CoA | cytosol | - | GJPKOK_02358 or GJPKOK_03655 | -
3 hydroxyacyl CoA dehydrogenase  3 oxophenynonanoyl CoA | 3 Hydroxyphenylnonanoyl CoA + NAD+ -> 3 Oxophenylnonanoyl CoA + H+ + NADH | cytosol | - | GJPKOK_02358 | -
3 hydroxyacyl CoA dehydratase  3 hydroxyphenyloctanoyl CoA | H2O + Phenyl octa 2 enoyl CoA <-> 3 Hydroxyphenyloctanoyl CoA | cytosol | - | GJPKOK_02358 or GJPKOK_03655 | -
3 hydroxyacyl CoA dehydrogenase  3 oxophenyoctanoyl CoA | 3 Hydroxyphenyloctanoyl CoA + NAD+ -> 3 Oxophenyloctanoyl CoA + H+ + NADH | cytosol | - | GJPKOK_02358 | -
3 hydroxyacyl CoA dehydratase  3 hydroxyphenylheptanoyl CoA | H2O + Phenyl hepta 2 enoyl CoA <-> 3 Hydroxyphenylheptanoyl CoA | cytosol | - | GJPKOK_02358 or GJPKOK_03655 | -
3 hydroxyacyl CoA dehydrogenase  3 oxophenyheptanoyl CoA | 3 Hydroxyphenylheptanoyl CoA + NAD+ -> 3 Oxophenylheptanoyl CoA + H+ + NADH | cytosol | - | GJPKOK_02358 | -
3 hydroxyacyl CoA dehydratase  3 hydroxyphenylhexanoyl CoA | H2O + Phenyl hexa 2 enoyl CoA <-> 3 Hydroxyphenylhexanoyl CoA | cytosol | - | GJPKOK_02358 or GJPKOK_03655 | -
3 hydroxyacyl CoA dehydrogenase  3 oxophenyhexanoyl CoA | 3 Hydroxyphenylhexanoyl CoA + NAD+ -> 3 Oxophenylhexanoyl CoA + H+ + NADH | cytosol | - | GJPKOK_02358 | -
3 hydroxyacyl CoA dehydratase  3 hydroxyphenylpentanoyl CoA | H2O + Phenyl pent 2 enoyl CoA <-> 3 Hydroxyphenylpentanoyl CoA | cytosol | - | GJPKOK_02358 or GJPKOK_03655 | -
3 hydroxyacyl CoA dehydrogenase  3 oxophenypentanoyl CoA | 3 Hydroxyphenylpentanoyl CoA + NAD+ -> 3 Oxophenylpentanoyl CoA + H+ + NADH | cytosol | - | GJPKOK_02358 | -
3 hydroxyacyl CoA dehydratase  3 hydroxyphenylbutyryl CoA | H2O + 4 Phenyl but 2 enoyl CoA <-> 3 Hydroxyphenylbutanoyl CoA | cytosol | - | GJPKOK_02358 or GJPKOK_03655 | -
3 hydroxyacyl CoA dehydrogenase  3 oxophenybutyryl CoA | 3 Hydroxyphenylbutanoyl CoA + NAD+ -> 3 Oxophenylbutanoyl CoA + H+ + NADH | cytosol | - | GJPKOK_02358 | -
3 hydroxyacyl CoA dehydratase  3 hydroxy 6 acetylthiohexanoyl CoA | 6 acetylthiohex 2 enoyl CoA + H2O <-> 3 Hydroxy 6 acetylthiohexanoyl CoA | cytosol | - | GJPKOK_02358 or GJPKOK_03655 | -
3 hydroxyacyl CoA dehydrogenase  3 oxo 6acetylthiohexanoyl CoA | 3 Hydroxy 6 acetylthiohexanoyl CoA + NAD+ -> 3 Oxo 6 acetylthiohexanoyl CoA + H+ + NADH | cytosol | - | GJPKOK_01088 or GJPKOK_02358 | -
3 hydroxyacyl CoA dehydratase  3 hydroxy  11Z  octadecenyl CoA | 3 hydroxy 11Z octadecenyl CoA <-> H2O + Trans cis octadeca 2 11 dienoyl CoA | cytosol | - | GJPKOK_02358 or GJPKOK_03655 | -
Acyl CoA dehydrogenase  vaccenyl CoA | FAD + Vaccenyl coenzyme A <-> FADH2 + Trans cis octadeca 2 11 dienoyl CoA | cytosol | - | - | -
3 hydroxyacyl CoA dehydratase  3 hydroxy  7Z  tetradecenyl CoA | S 3 hydroxy 7Z tetradecenyl CoA <-> H2O + Trans cis tetradeca 2 7 dienoyl CoA | cytosol | - | GJPKOK_02358 or GJPKOK_03655 | -
Acyl CoA dehydrogenase  cis tetradec 7 enoyl CoA | FAD + Tetradecenoyl-CoA (n-C14:1CoA) <-> FADH2 + Trans cis tetradeca 2 7 dienoyl CoA + H+ | cytosol | - | - | -
3 hydroxyacyl CoA dehydratase  3 hydroxy  5Z  dodedecenyl CoA | S 3 hydroxy 5Z dodedecenyl CoA <-> Trans cis dodedeca 2 5 dienoyl CoA + H2O | cytosol | - | GJPKOK_02358 or GJPKOK_03655 | -
Acyl CoA dehydrogenase  cis dodedec 5 enoyl CoA  C121d5 | Cis dodedec 5 enoyl CoA + FAD + 2 H+ <-> Trans cis dodedeca 2 5 dienoyl CoA + FADH2 | cytosol | - | - | -
3 hydroxyacyl CoA dehydratase  3 hydroxy  7Z  hexadecenyl CoA | S 3 hydroxy 7Z hexadecenyl CoA <-> H2O + Trans cis hexadeca 2 7 dienoyl CoA | cytosol | - | GJPKOK_02358 or GJPKOK_03655 | -
Acyl CoA dehydrogenase  cis hexadec 7 enoyl CoA | FAD + Cis hexadec 7 enoyl CoA <-> FADH2 + Trans cis hexadeca 2 7 dienoyl CoA | cytosol | - | - | -
3 hydroxyacyl CoA dehydratase  3 hydroxy  5Z  tetradecenyl CoA | 3-hydroxy-(5Z)-dodecenoyl-CoA <-> H2O + Trans cis tetradeca 2 5 dienoyl CoA | cytosol | - | GJPKOK_02358 or GJPKOK_03655 | -
Acyl CoA dehydrogenase  cis tetradec 5 enoyl CoA | FAD + Cis tetradec 5 enoyl CoATetradecenoyl CoA n C141d5CoA <-> FADH2 + Trans cis tetradeca 2 5 dienoyl CoA | cytosol | - | - | -
3 hydroxyacyl CoA dehydratase  3 hydroxy  6Z  octadecenyl CoA | S 3 hydroxy 6Z octadecenyl CoA <-> H2O + Trans cis octadeca 2 6 dienoyl CoA | cytosol | - | GJPKOK_02358 or GJPKOK_03655 | -
Acyl CoA dehydrogenase  petroselenyl CoA | FAD + Petroselenic coenzyme A + 2 H+ <-> FADH2 + Trans cis octadeca 2 6 dienoyl CoA | cytosol | - | - | -
3 hydroxyacyl CoA dehydratase  3 hydroxy  4Z  hexadecenyl CoA | S 3 hydroxy 4Z hexadecenyl CoA <-> H2O + Trans cis hexadeca 2 4 dienoyl CoA | cytosol | - | GJPKOK_02358 or GJPKOK_03655 | -
Acyl CoA dehydrogenase  cis hexadec 4 enoyl CoA | FAD + Cis hexadec 4 enoyl CoA + H+ <-> FADH2 + Trans cis hexadeca 2 4 dienoyl CoA | cytosol | - | - | -
3 hydroxyacyl CoA dehydratase  3 hydroxy  9Z 12Z  octadec dienyl CoA | S 3 hydroxy 9Z 12Z octadecedienyl CoA <-> H2O + Trans cis cis octadeca 2 9 12 trienoyl CoA | cytosol | - | GJPKOK_02358 or GJPKOK_03655 | -
Acyl CoA dehydrogenase  linoleic coenzyme A | FAD + Linoleic coenzyme A <-> FADH2 + Trans cis cis octadeca 2 9 12 trienoyl CoA + 2 H+ | cytosol | - | - | -
3 hydroxyacyl CoA dehydratase  3 hydroxy  7Z 10Z  hexadec dienyl CoA | 3-hydroxy-(7Z,10Z)-hexadecadienoyl-CoA <-> H2O + Trans cis cis hexadeca 2 7 10 trienoyl CoA | cytosol | - | GJPKOK_02358 or GJPKOK_03655 | -
Acyl CoA dehydrogenase  cis cis hexadec 7 10 dienoyl CoA | FAD + Cis cis hexadec 7 10 dienoyl CoA <-> FADH2 + Trans cis cis hexadeca 2 7 10 trienoyl CoA | cytosol | - | - | -
3 hydroxyacyl CoA dehydratase  3 hydroxy  5Z 8Z  tetradec dienyl CoA | S 3 hydroxy 5Z 8Z tetradecedienyl CoA <-> H2O + Trans cis cis tetradec 2 5 8 trienoyl CoA | cytosol | - | GJPKOK_02358 or GJPKOK_03655 | -
Acyl CoA dehydrogenase  cis cis tetradec 5 8 dienoyl CoA | FAD + Cis cis tetradec 5 8 dienoyl CoA <-> FADH2 + Trans cis cis tetradec 2 5 8 trienoyl CoA | cytosol | - | - | -
3 hydroxyacyl CoA dehydratase  3 hydroxy  6Z  dodedecenyl CoA | S 3 hydroxy 6Z dodedecenyl CoA <-> Trans cis dodedec 2 6 dienoyl CoA + H2O | cytosol | - | GJPKOK_02358 or GJPKOK_03655 | -
3 hydroxyacyl CoA dehydratase  3 hydroxy  4Z  decenyl CoA | 3 Hydroxy 4Z decenoyl CoA <-> 2 trans 4 cis decadienoyl CoA + H2O | cytosol | - | GJPKOK_02358 or GJPKOK_03655 | -
Fatty acid  CoA ligase  tetradecenoate | ATP + CoA + Tetradecenoate (n-C14:1) -> AMP + Diphosphate + Tetradecenoyl-CoA (n-C14:1CoA) | cytosol | 6.2.1.3 | GJPKOK_02175 | -
Fatty acid CoA ligase  octadecenoate transport via vectoral Co A coupling | ATP [cytosol] + CoA [cytosol] + H+ [periplasm] + Vaccenic acid [periplasm] -> AMP [cytosol] + H+ [cytosol] + Diphosphate [cytosol] + Vaccenyl coenzyme A [cytosol] | several | - | GJPKOK_02175 | -
Fatty acid CoA ligase  petroselenic acid transport via vectoral Co A coupling | ATP [cytosol] + CoA [cytosol] + H+ [periplasm] + Petroselaidic acid [periplasm] -> AMP [cytosol] + H+ [cytosol] + Diphosphate [cytosol] + Petroselenic coenzyme A [cytosol] | several | - | GJPKOK_02175 | -
Fatty acid CoA ligase  linoleic acid transport via vectoral Co A coupling | ATP [cytosol] + CoA [cytosol] + H+ [periplasm] + Linoleic acid (all cis C18:2) n-6 [periplasm] -> AMP [cytosol] + H+ [cytosol] + Linoleic coenzyme A [cytosol] + Diphosphate [cytosol] | several | - | GJPKOK_02175 | -
Fatty acid  CoA ligase  pentanoate | ATP + CoA + Pentanoate -> AMP + Diphosphate + Pentanoyl-CoA | cytosol | - | GJPKOK_02175 | -
Fatty acid  CoA ligase  hexanoate | ATP + CoA + Hexanoate (n-C6:0) -> AMP + Hexanoyl-CoA (n-C6:0CoA) + Diphosphate | cytosol | - | GJPKOK_02175 | -
FAO10 | ATP + 9 CoA + 7 FAD + 8 H2O + 8 NAD+ + Octadecenoate (n-C18:1) -> 9 Acetyl-CoA + AMP + 7 FADH2 + 8 H+ + 8 NADH + Diphosphate | cytosol | - | GJPKOK_01268 and GJPKOK_03536 | -
3 hydroxyacyl CoA dehydrogenase  3 oxo  11Z  octadecenyl CoA | 3 hydroxy 11Z octadecenyl CoA + NAD+ -> 3 oxo 11Z octadecenyl CoA + H+ + NADH | cytosol | - | GJPKOK_01088 or GJPKOK_02358 | -
Acetyl CoA C acyltransferase  cis hexadec 9 enoyl CoA | 3 oxo 11Z octadecenyl CoA + CoA -> Acetyl-CoA + Hexadecenoyl-CoA (n-C16:1CoA) | cytosol | - | - | -
3 hydroxyacyl CoA dehydrogenase  3 oxo  9Z  hexadecenyl CoA | S 3 hydroxy 9Z hexadecenyl CoA + NAD+ -> 3 oxo 9Z hexadecenyl CoA + H+ + NADH | cytosol | - | GJPKOK_01088 or GJPKOK_02358 | -
Acetyl CoA C acyltransferase  cis tetradec 7 enoyl CoA | 3 oxo 9Z hexadecenyl CoA + CoA -> Acetyl-CoA + Tetradecenoyl-CoA (n-C14:1CoA) | cytosol | - | - | -
3 hydroxyacyl CoA dehydrogenase  3 oxo  7Z  tetradecenyl CoA | S 3 hydroxy 7Z tetradecenyl CoA + NAD+ -> 3 oxo 7Z tetradecenyl CoA + H+ + NADH | cytosol | - | GJPKOK_01088 or GJPKOK_02358 | -
Acetyl CoA C acyltransferase  cis dodedec 5 enoyl CoA  C121d5 | 3 oxo 7Z tetradecenyl CoA + CoA -> Acetyl-CoA + Cis dodedec 5 enoyl CoA | cytosol | - | - | -
3 hydroxyacyl CoA dehydrogenase  3 oxo  5Z  dodedecenyl CoA | S 3 hydroxy 5Z dodedecenyl CoA + NAD+ -> 3 oxo 5Z dodedecenyl CoA + H+ + NADH | cytosol | - | GJPKOK_01088 or GJPKOK_02358 | -
Acetyl CoA C acyltransferase  cis dec 3 enoyl CoA  C101d3 | 3 oxo 5Z dodedecenyl CoA + CoA -> Acetyl-CoA + 1-decanoyl-CoA | cytosol | - | - | -
Decenyl coa cis trans isomerization  cis dec 3 enoyl CoA | 1-decanoyl-CoA -> Trans-Dec-2-enoyl-CoA + H+ | cytosol | - | GJPKOK_02358 | -
3 hydroxyacyl CoA dehydrogenase  3 oxo  9Z  octadecenyl CoA | S 3 hydroxy 9Z octadecenyl CoA + NAD+ -> 3 oxo 9Z octadecenyl CoA + H+ + NADH | cytosol | - | GJPKOK_01088 or GJPKOK_02358 | -
Acetyl CoA C acyltransferase  cis hexadec 7 enoyl CoA | 3 oxo 9Z octadecenyl CoA + CoA -> Acetyl-CoA + Cis hexadec 7 enoyl CoA | cytosol | - | - | -
3 hydroxyacyl CoA dehydrogenase  3 oxo  7Z  hexadecenyl CoA | S 3 hydroxy 7Z hexadecenyl CoA + NAD+ -> 3 oxo 7Z hexadecenyl CoA + H+ + NADH | cytosol | - | GJPKOK_01088 or GJPKOK_02358 | -
Acetyl CoA C acyltransferase  cis tetradec 5 enoyl CoA | 3 oxo 7Z hexadecenyl CoA + CoA -> Acetyl-CoA + Cis tetradec 5 enoyl CoATetradecenoyl CoA n C141d5CoA | cytosol | - | - | -
3 hydroxyacyl CoA dehydrogenase  3 oxo  5Z  tetradecenyl CoA | 3-hydroxy-(5Z)-dodecenoyl-CoA + NAD+ -> 3 oxo 5Z tetradecenyl CoA + H+ + NADH | cytosol | - | GJPKOK_01088 or GJPKOK_02358 | -
Acetyl CoA C acyltransferase  cis dodedec 3 enoyl CoA  C121d3 | 3 oxo 5Z tetradecenyl CoA + CoA -> Acetyl-CoA + Cis dodedec 3 enoyl CoAdodedecenoyl CoA n C121d3CoA | cytosol | - | - | -
Dodecenyl coa cis trans isomerization  cis dodec 3 enoyl CoA | Cis dodedec 3 enoyl CoAdodedecenoyl CoA n C121d3CoA -> Trans-Dodec-2-enoyl-CoA | cytosol | - | GJPKOK_02358 | -
3 hydroxyacyl CoA dehydrogenase  3 oxo  6Z  octadecenyl CoA | S 3 hydroxy 6Z octadecenyl CoA + NAD+ -> 3 oxo 6Z octadecenyl CoA + H+ + NADH | cytosol | - | GJPKOK_01088 or GJPKOK_02358 | -
Acetyl CoA C acyltransferase  cis hexadec 4 enoyl CoA | 3 oxo 6Z octadecenyl CoA + CoA -> Acetyl-CoA + Cis hexadec 4 enoyl CoA | cytosol | - | - | -
3 hydroxyacyl CoA dehydrogenase  3 oxo  4Z  hexadecenyl CoA | S 3 hydroxy 4Z hexadecenyl CoA + NAD+ -> 3 oxo 4Z hexadecenyl CoA + H+ + NADH | cytosol | - | GJPKOK_01088 or GJPKOK_02358 | -
Acetyl CoA C acyltransferase  cis tetradec 2 enoyl CoA | 3 oxo 4Z hexadecenyl CoA + CoA -> Acetyl-CoA + Cis tetradec 2 enoyl CoATetradecenoyl CoA n C141 2Z CoA | cytosol | - | - | -
Cis trans enoyl CoA isomerase  cis tetradec 2 enoyl CoA | Cis tetradec 2 enoyl CoATetradecenoyl CoA n C141 2Z CoA <-> Trans-Tetradec-2-enoyl-CoA | cytosol | - | - | -
3 hydroxyacyl CoA dehydrogenase  3 oxo  9Z 12Z  octadec dienyl CoA | S 3 hydroxy 9Z 12Z octadecedienyl CoA + NAD+ -> 3 oxo 9Z 12Z octadec dienyl CoA + H+ + NADH | cytosol | - | GJPKOK_01088 or GJPKOK_02358 | -
Acetyl CoA C acyltransferase  cis cis hexadec 7 10 dienoyl CoA | 3 oxo 9Z 12Z octadec dienyl CoA + CoA -> Acetyl-CoA + Cis cis hexadec 7 10 dienoyl CoA | cytosol | - | - | -
3 hydroxyacyl CoA dehydrogenase  3 oxo  7Z 10Z  hexadec dienyl CoA | 3-hydroxy-(7Z,10Z)-hexadecadienoyl-CoA + NAD+ -> 3-oxo-(7Z,10Z)-hexadecadienoyl-CoA + H+ + NADH | cytosol | - | GJPKOK_01088 or GJPKOK_02358 | -
Acetyl CoA C acyltransferase  cis cis tetradec 5 8 dienoyl CoA | 3-oxo-(7Z,10Z)-hexadecadienoyl-CoA + CoA -> Acetyl-CoA + Cis cis tetradec 5 8 dienoyl CoA | cytosol | - | - | -
3 hydroxyacyl CoA dehydrogenase  3 oxo  5Z 8Z  tetradec dienyl CoA | S 3 hydroxy 5Z 8Z tetradecedienyl CoA + NAD+ -> 3 oxo 5Z 8Z tetradec dienyl CoA + H+ + NADH | cytosol | - | GJPKOK_01088 or GJPKOK_02358 | -
Acetyl CoA C acyltransferase  cis cis dodedec 3 6 dienoyl CoA | 3 oxo 5Z 8Z tetradec dienyl CoA + CoA -> Acetyl-CoA + Cis cis dodedec 3 6 dienoyl CoA | cytosol | - | - | -
Cis trans isomerization  cis trans isomerization  3Z 6Z dodec dienoyl CoA | Cis cis dodedec 3 6 dienoyl CoA -> Trans cis dodedec 2 6 dienoyl CoA | cytosol | - | GJPKOK_02358 | -
3 hydroxyacyl CoA dehydrogenase  3 oxo  6Z  dodedecenyl CoA | S 3 hydroxy 6Z dodedecenyl CoA + NAD+ -> 3 oxo 6Z dodedecenyl CoA + H+ + NADH | cytosol | - | GJPKOK_01088 or GJPKOK_02358 | -
3 hydroxyacyl CoA dehydrogenase  3 oxo  4Z  decenyl CoA | 3 Hydroxy 4Z decenoyl CoA + NAD+ -> 3 oxo 4Z decenoyl CoA + H+ + NADH | cytosol | - | GJPKOK_01088 or GJPKOK_02358 | -
HDECH | 1-hexadecanoyl-sn-glycerol 3-phosphate + H2O <-> Glycerol 3-phosphate + 3 H+ + Hexadecenoate (n-C16:1) | cytosol | - | - | -
FAO11 | ATP + 8 CoA + 6 FAD + 7 H2O + Hexadecenoate (n-C16:1) + 7 NAD+ -> 8 Acetyl-CoA + AMP + 6 FADH2 + 7 H+ + 7 NADH + Diphosphate | cytosol | - | GJPKOK_01268 and GJPKOK_03536 | -
Malonyl-CoA Decarboxylase cytoplasmic | H+ + Malonyl CoA -> Acetyl-CoA + CO2 | cytosol | 4.1.1.9 | GJPKOK_02780 and GJPKOK_02789 | -
Triacylglycerol lipase  extracellular hexadecanoate | H2O + Triacylglycerol hexadecanoate -> 1,2-Diacyl-sn-glycerol (dihexadecanoyl, n-C16:0) + H+ + Hexadecanoate (n-C16:0) | extracellular space | - | GJPKOK_02248 | -
Diacyl sn glycerol lipase  extracellular hexadecanoate | 1,2-Diacyl-sn-glycerol (dihexadecanoyl, n-C16:0) + H2O -> 1 Acyl sn glycerol hexadecanoate + H+ + Hexadecanoate (n-C16:0) | extracellular space | - | GJPKOK_02248 | -
Acylglycerol lipase  extracellular hexadecanoate | 1 Acyl sn glycerol hexadecanoate + H2O -> Glycerol + H+ + Hexadecanoate (n-C16:0) | extracellular space | - | GJPKOK_02248 | -
Triacylglycerol lipase  extracellular octadecanoate | H2O + Triacylglycerol octadecanoate -> 1,2-Diacyl-sn-glycerol (dioctadecanoyl, n-C18:0) + H+ + Octadecanoate (n-C18:0) | extracellular space | - | GJPKOK_02248 | -
Diacyl sn glycerol lipase  extracellular octadecanoate | 1,2-Diacyl-sn-glycerol (dioctadecanoyl, n-C18:0) + H2O -> 1 Acyl sn glycerol octadecanoate + H+ + Octadecanoate (n-C18:0) | extracellular space | - | GJPKOK_02248 | -
Acylglycerol lipase  extracellular octadecanoate | 1 Acyl sn glycerol octadecanoate + H2O -> Glycerol + H+ + Octadecanoate (n-C18:0) | extracellular space | - | GJPKOK_02248 | -
Triacylglycerol lipase  extracellular nC181d9 | H2O + Triacylglycerol nC181d9 -> 1 2 Diacyl sn glycerol nC181d9 + H+ + Octadecenoate (n-C18:1) | extracellular space | - | GJPKOK_02248 | -
Diacyl sn glycerol lipase  extracellular nC181d9 | 1 2 Diacyl sn glycerol nC181d9 + H2O -> 1 Acyl sn glycerol nC181d9 + H+ + Octadecenoate (n-C18:1) | extracellular space | - | GJPKOK_02248 | -
Acylglycerol lipase  extracellular nC181d9 | 1 Acyl sn glycerol nC181d9 + H2O -> Glycerol + H+ + Octadecenoate (n-C18:1) | extracellular space | - | GJPKOK_02248 | -
Triacylglycerol lipase  extracellular nC181d9d12 | H2O + Triacylglycerol nC182d9d12 -> 1 2 Diacyl sn glycerol nC182d9d12 + H+ + Linoleic acid (all cis C18:2) n-6 | extracellular space | - | GJPKOK_02248 | -
Diacyl sn glycerol lipase  extracellular nC181d9d12 | 1 2 Diacyl sn glycerol nC182d9d12 + H2O -> 1 Acyl sn glycerol nC182d9d12 + H+ + Linoleic acid (all cis C18:2) n-6 | extracellular space | - | GJPKOK_02248 | -
Acylglycerol lipase  extracellular nC181d9d12 | 1 Acyl sn glycerol nC182d9d12 + H2O -> Glycerol + H+ + Linoleic acid (all cis C18:2) n-6 | extracellular space | - | GJPKOK_02248 | -

Genes: GJPKOK_02358, GJPKOK_02248, GJPKOK_02259, GJPKOK_03655, GJPKOK_02175, GJPKOK_01268, GJPKOK_03536, GJPKOK_01225, GJPKOK_01810, GJPKOK_01088, GJPKOK_02780, GJPKOK_02789